One subsystem of bin_169 (David-Lee86/min-com-choc), a genome-scale metabolic model of an organism or community that the file does not name: 3 reactions and 9 genes.

- H+ + 2 pyruvate -> (S)-2-acetolactate + CO2 in the cytosol. (S)-2-acetolactate pyruvate-lyase (carboxylating), encoded by (bin_169_contig20_22459_22932_-) or (bin_169_contig20_20715_21206_-) or (bin_169_contig48_228378_230027_-) or (bin_169_contig48_228124_228381_-) or (bin_169_contig20_21209_22390_-).
- (S)-2-acetolactate + an oxidized electron carrier + H+ -> diacetyl + CO2 + a reduced two electron carrier in the cytosol. RXN-6081, no gene assigned.
- diacetyl + NADH + H+ -> (S)-acetoin + NAD+ in the cytosol. Acetoin:NAD+ oxidoreductase, encoded by (bin_169_contig15_19873_20682_-) or (bin_169_contig59_142694_142840_+) or (bin_169_contig59_142044_142694_+) or (bin_169_contig55_2_601_-).

Genes: bin_169_contig20_22459_22932_-, bin_169_contig20_20715_21206_-, bin_169_contig48_228378_230027_-, bin_169_contig48_228124_228381_-, bin_169_contig20_21209_22390_-, bin_169_contig15_19873_20682_-, bin_169_contig59_142694_142840_+, bin_169_contig59_142044_142694_+, bin_169_contig55_2_601_-

Subsystem: pyruvate fermentation to (S)-acetoin